SRR9205603.asm1 (Gibbons-Lab/2021_microbiome_course_data): Sulfur metabolism
Organism: an organism or community that the file does not name
3 reactions and 3 genes.
The model file names no subsystems; reactions are grouped by the subsystem or pathway that their identifiers have in BiGG, VMH, KEGG or MetaCyc, so a group may be only a fragment of its pathway.

1. Adenosine 5'-phosphosulfate reductase;, EC 1.8.4.10
   Adenosine 5'-phosphosulfate + Reduced thioredoxin -> AMP + 2 H+ + Sulfite + Oxidized thioredoxin  (cytosol)
   Genes: k141_59_155 or k141_86_68
   KEGG R07176; MetaNetX MNXR95901

2. Metanesulfonate reductase  NADPH2, EC 1.8.2.2
   Methanethiol + 3 H2O + 3 NADP+ <-> 4 H+ + Methanesulfonate + 3 NADPH  (cytosol)
   MetaNetX MNXR101743

3. Sulfite reductase (menaquinol) periplasmic
   2 H+ [periplasm] + 3 Menaquinol 8 [cytosol] + Sulfite [periplasm] -> 3 H2O [periplasm] + Hydrogen sulfide [periplasm] + 3 Menaquinone 8 [cytosol]
   Genes: k141_40_5
   MetaNetX MNXR104651